One subsystem of EMBL GEMs Serratia rubidaea 1122, a genome-scale metabolic model of Serratia rubidaea 1122: 62 reactions and 55 genes.
The model file names no subsystems; reactions are grouped by the subsystem or pathway that their identifiers have in BiGG, VMH, KEGG or MetaCyc, so a group may be only a fragment of its pathway.

- 4-Aminobutanoate [extracellular space] + H+ [extracellular space] <-> 4-Aminobutanoate [cytosol] + H+ [cytosol]. 4 aminobutyrate reversible transport in via proton symport, encoded by WP_061322797.1.
- Acetaldehyde [extracellular space] <-> Acetaldehyde [cytosol]. Acetaldehyde reversible transport, spontaneous (no gene).
- Phosphoenolpyruvate [cytosol] + N-Acetyl-D-mannosamine [extracellular space] -> N-Acetyl-D-mannosamine 6-phosphate [cytosol] + Pyruvate [cytosol]. N-acetyl-D-mannosamine transport via PTS, encoded by ptsH and I6G83_RS20605 and ptsI and I6G83_RS20600 and WP_061323132.1.
- H+ [extracellular space] + Pyruvate [extracellular space] <-> H+ [cytosol] + Pyruvate [cytosol]. Pyruvate transport in via proton symport, encoded by I6G83_RS06040.
- Adenine [extracellular space] + H+ [extracellular space] -> Adenine [cytosol] + H+ [cytosol]. Adenine transport in via proton symport, encoded by I6G83_RS06640.
- 2-Oxoglutarate [extracellular space] + H+ [extracellular space] <-> 2-Oxoglutarate [cytosol] + H+ [cytosol]. 2 oxoglutarate reversible transport via symport, encoded by I6G83_RS00380 or WP_061322493.1 or WP_061324990.1.
- L-Alanine [extracellular space] + H+ [extracellular space] <-> L-Alanine [cytosol] + H+ [cytosol]. L alanine reversible transport via proton symport, encoded by I6G83_RS10220 or WP_061321749.1 or WP_061324364.1.
- L-Alanine [extracellular space] + Sodium [extracellular space] -> L-Alanine [cytosol] + Sodium [cytosol]. Alanine-Sodium symporter, encoded by WP_061322369.1.
- L-Arginine [extracellular space] <-> L-Arginine [cytosol]. ARGtiDF, encoded by WP_061325166.1.
- L-Aspartate [extracellular space] + 2 H+ [extracellular space] -> L-Aspartate [cytosol] + 2 H+ [cytosol]. Aspartate transport via proton symport (2 H), encoded by I6G83_RS07755.
- L-Aspartate [extracellular space] + 3 H+ [extracellular space] -> L-Aspartate [cytosol] + 3 H+ [cytosol]. L-asparate transport via proton symport (3 H), encoded by I6G83_RS08570 or WP_061324916.1.
- Benzoate [extracellular space] <-> Benzoate [cytosol]. Benzoate transport (diffusion), spontaneous (no gene).
- 1,5-Diaminopentane [cytosol] + H+ [extracellular space] + L-Lysine [extracellular space] -> H+ [cytosol] + L-Lysine [cytosol] + 1,5-Diaminopentane [extracellular space]. Lysine/Cadaverine antiporter, encoded by WP_061322484.1.
- L-Lysine [extracellular space] <-> L-Lysine [cytosol]. LYStiDF, encoded by WP_061325166.1.
- Choline [extracellular space] + H+ [extracellular space] <-> Choline [cytosol] + H+ [cytosol]. Choline transport via proton symport, encoded by WP_061324566.1.
- CO2 [extracellular space] <-> CO2 [cytosol]. CO2 transporter via diffusion, spontaneous (no gene).
- Deoxyadenosine [extracellular space] + H+ [extracellular space] -> Deoxyadenosine [cytosol] + H+ [cytosol]. Deoxyadenosine transport in via proton symport, encoded by I6G83_RS00065 or WP_054307743.1 or WP_061324660.1.
- Deoxycytidine [extracellular space] + H+ [extracellular space] -> Deoxycytidine [cytosol] + H+ [cytosol]. Deoxycytidine transport in via proton symport, encoded by I6G83_RS00065 or WP_054307743.1 or I6G83_RS02925.
- H+ [extracellular space] + D-Lactate [extracellular space] <-> H+ [cytosol] + D-Lactate [cytosol]. D lactate transport via proton symport, encoded by WP_061322424.1.
- Deoxyuridine [extracellular space] + H+ [extracellular space] -> Deoxyuridine [cytosol] + H+ [cytosol]. Deoxyuridine transport in via proton symport, encoded by I6G83_RS00065 or WP_054307743.1.
- Formate [extracellular space] <-> Formate [cytosol]. Formate transport via diffusion, encoded by focA.
- Phosphoenolpyruvate [cytosol] + D-Fructose [extracellular space] -> D-Fructose 6-phosphate [cytosol] + Pyruvate [cytosol]. Fructose transport via PEP:Pyr PTS (f6p generating), encoded by ptsH and I6G83_RS20605 and ptsI and I6G83_RS20600 and WP_061323132.1.
- L-Fucose [extracellular space] + H+ [extracellular space] <-> L-Fucose [cytosol] + H+ [cytosol]. L-fucose transport via proton symport, encoded by WP_061325123.1.
- Fumarate [extracellular space] + 2 H+ [extracellular space] -> Fumarate [cytosol] + 2 H+ [cytosol]. Fumarate transport via proton symport (2 H), encoded by I6G83_RS07755.
- Fumarate [extracellular space] + 3 H+ [extracellular space] -> Fumarate [cytosol] + 3 H+ [cytosol]. Fumarate transport via proton symport (3 H), encoded by I6G83_RS08570 or WP_061324540.1 or WP_061324916.1.
- D-Glucose [extracellular space] + H+ [extracellular space] -> D-Glucose [cytosol] + H+ [cytosol]. D-glucose transport in via proton symport, encoded by I6G83_RS02770.
- D-Glyceraldehyde [extracellular space] <-> D-Glyceraldehyde [cytosol]. Glyceraldehyde facilitated diffusion, encoded by I6G83_RS06250.
- Glycolate [extracellular space] + H+ [extracellular space] <-> Glycolate [cytosol] + H+ [cytosol]. Glycolate transport via proton symport, reversible, encoded by WP_061322424.1.
- Glycerol [cytosol] <-> Glycerol [extracellular space]. Glycerol transport via channel, encoded by I6G83_RS06250.
- Glycine [extracellular space] + H+ [extracellular space] <-> Glycine [cytosol] + H+ [cytosol]. Glycine reversible transport via proton symport, encoded by I6G83_RS10220 or WP_061322797.1 or WP_061324364.1.
- Guanosine [extracellular space] + H+ [extracellular space] -> Guanosine [cytosol] + H+ [cytosol]. Guanosine transport in via proton symport, encoded by WP_061324660.1.
- Guanine [extracellular space] + H+ [extracellular space] -> Guanine [cytosol] + H+ [cytosol]. Guanine reversible transport via proton symport, encoded by I6G83_RS06640.
- H2O [extracellular space] <-> H2O [cytosol]. H2O transport via diffusion, encoded by WP_061324850.1 (can also be spontaneous).
- Hydrogen sulfide [extracellular space] <-> Hydrogen sulfide [cytosol]. H2St, spontaneous (no gene).
- H+ [extracellular space] + Potassium [extracellular space] -> H+ [cytosol] + Potassium [cytosol]. Potassium reversible transport  via proton symport, encoded by WP_015344214.1 or WP_061324372.1.
- H+ [extracellular space] + Lactose [extracellular space] <-> H+ [cytosol] + Lactose [cytosol]. Lactose transport via proton symport, encoded by WP_061324868.1.
- H+ [extracellular space] + L-Lactate [extracellular space] <-> H+ [cytosol] + L-Lactate [cytosol]. L lactate reversible transport via proton symport, encoded by I6G83_RS06040 or WP_061322424.1.
- H+ [extracellular space] + L-Lysine [extracellular space] -> H+ [cytosol] + L-Lysine [cytosol]. L lysine reversible transport via proton symport, encoded by WP_061322743.1.
- 2 H+ [extracellular space] + L-Malate [extracellular space] -> 2 H+ [cytosol] + L-Malate [cytosol]. Malate transport via proton symport (2 H), encoded by I6G83_RS07755.
- 3 H+ [extracellular space] + L-Malate [extracellular space] -> 3 H+ [cytosol] + L-Malate [cytosol]. Malate transport via proton symport (3 H), encoded by I6G83_RS08570 or WP_061324916.1.
- ATP [cytosol] + H2O [cytosol] + Maltopentaose [extracellular space] -> ADP [cytosol] + H+ [cytosol] + Maltopentaose [cytosol] + Phosphate [cytosol]. Maltopentaose transport via ABC system, encoded by malK and malE and malG and WP_061321976.1 and WP_061321977.1.
- ATP [cytosol] + H2O [cytosol] + Maltotetraose [extracellular space] -> ADP [cytosol] + H+ [cytosol] + Maltotetraose [cytosol] + Phosphate [cytosol]. Maltotetraose transport via ABC system (EC 3.6.3), encoded by malK and malE and malG and WP_061321976.1 and WP_061321977.1.
- Sodium [cytosol] + H+ [extracellular space] -> H+ [cytosol] + Sodium [extracellular space]. Sodium proton antiporter  HNA is 11, encoded by I6G83_RS04640 or WP_061324382.1.
- 2 Sodium [cytosol] + 3 H+ [extracellular space] -> 3 H+ [cytosol] + 2 Sodium [extracellular space]. Sodium proton antiporter (H:NA is 1.5), encoded by nhaB.
- Ammonium [extracellular space] <-> Ammonium [cytosol]. Ammonia reversible transport, encoded by amtB (can also be spontaneous).
- O2 [extracellular space] <-> O2 [cytosol]. O2 transport  diffusion, spontaneous (no gene).
- Ornithine [extracellular space] <-> Ornithine [cytosol]. Ornithine transport via diffusion, encoded by WP_061325166.1.
- H+ [extracellular space] + Phosphate [extracellular space] <-> H+ [cytosol] + Phosphate [cytosol]. Phosphate reversible transport via symport, encoded by WP_061321729.1.
- Sodium [extracellular space] + (R)-Pantothenate [extracellular space] <-> Sodium [cytosol] + (R)-Pantothenate [cytosol]. Pantothenate sodium symporter, encoded by panF.
- H+ [extracellular space] + L-Proline [extracellular space] <-> H+ [cytosol] + L-Proline [cytosol]. L proline reversible transport via proton symport, encoded by proP or WP_061322797.1 or WP_061324510.1.
- Sodium [extracellular space] + L-Proline [extracellular space] -> Sodium [cytosol] + L-Proline [cytosol]. Na+/Proline-L symporter, encoded by WP_061322763.1 or WP_061323024.1 or WP_061324510.1.
- Sodium [extracellular space] + L-Serine [extracellular space] -> Sodium [cytosol] + L-Serine [cytosol]. L-serine via sodium symport, encoded by WP_061322121.1.
- 2 Sodium [extracellular space] + Sulfate [extracellular space] -> 2 Sodium [cytosol] + Sulfate [cytosol]. SO4t4 2, encoded by I6G83_RS23065.
- Spermidine [cytosol] + H+ [extracellular space] -> H+ [cytosol] + Spermidine [extracellular space]. Spermidine transport out via proton antiport, encoded by WP_061324826.1.
- Sodium [extracellular space] + L-Threonine [extracellular space] -> Sodium [cytosol] + L-Threonine [cytosol]. L-threonine  via sodium symport, encoded by WP_061322121.1.
- Urea [extracellular space] <-> Urea [cytosol]. Urea transport via facilitate diffusion, encoded by I6G83_RS06250.
- H+ [extracellular space] + Uridine [extracellular space] -> H+ [cytosol] + Uridine [cytosol]. Uridine transport in via proton symport, encoded by I6G83_RS00065 or WP_054307743.1 or I6G83_RS02925.
- H+ [extracellular space] + Xanthosine [extracellular space] <-> H+ [cytosol] + Xanthosine [cytosol]. Xanthosine transport in via proton symport, encoded by WP_061324660.1.
- Succinate [cytosol] + Citrate [extracellular space] -> Citrate [cytosol] + Succinate [extracellular space]. Citrate transport via succinate antiport, encoded by I6G83_RS22170.
- 2 H+ [extracellular space] + Succinate [extracellular space] -> 2 H+ [cytosol] + Succinate [cytosol]. Succinate transport via proton symport (2 H), encoded by I6G83_RS07755.
- H+ [extracellular space] + Succinate [extracellular space] <-> H+ [cytosol] + Succinate [cytosol]. Succinate transport via proton symport, encoded by WP_061324990.1.
- 3 H+ [extracellular space] + Succinate [extracellular space] -> 3 H+ [cytosol] + Succinate [cytosol]. Succintate transport via proton symport (3 H), encoded by I6G83_RS08570 or WP_061324916.1.

Subsystem: Transport, extracellular